EMBL GEMs Clostridium lentocellum DSM 5427: Nucleotide Metabolism
Organism: Clostridium lentocellum DSM 5427
3 reactions and 3 genes.
The model file names no subsystems; reactions are grouped by the subsystem or pathway that their identifiers have in BiGG, VMH, KEGG or MetaCyc, so a group may be only a fragment of its pathway.

1. Adenylate kinase (Inorganic triphosphate) (ADK2), EC 2.7.4.3
   AMP + Inorganic triphosphate ⇌ ADP + Diphosphate  (cytosol)
   Genes: WP_013658485.1

2. CTP synthase  NH3 (CTPS1), EC 6.3.4.2
   ATP + Ammonium + UTP → ADP + CTP + 2 H+ + Phosphate  (cytosol)
   Genes: WP_013656082.1

3. 5-Methylcytosine aminohydrolase (MCSNAH), EC 3.5.4.1
   H+ + H2O + 5-Methylcytosine ⇌ Ammonium + Thymine  (cytosol)
   Genes: WP_013656057.1